AGORA 1.03 Helicobacter bilis ATCC 43879: CoA synthesis
Organism: Helicobacter bilis ATCC 43879
10 reactions and 8 genes.

- apoprotein + CoA => acyl carrier protein + H+ + adenosine 3,5-bismonophosphate(4-) in the cytosol. acyl-carrier protein synthase (EC 2.7.8.7), encoded by 613026.4.peg.1338.
- 3-methyl-2-oxobutanoate + H2O + 5,10-Methylenetetrahydrofolate => 2-Dehydropantoate + 5,6,7,8-Tetrahydrofolate in the cytosol. 3-methyl-2-oxobutanoate hydroxymethyltransferase (EC 2.1.2.11), encoded by 613026.4.peg.1671.
- 2-Dehydropantoate + H+ + NADPH <=> NADP+ + (R)-Pantoate in the cytosol. 2 dehydropantoate 2 reductase, encoded by 613026.4.peg.1037.
- beta-alanine + ATP + (R)-Pantoate => AMP + H+ + (R)-Pantothenate + Diphosphate in the cytosol. pantothenate synthase (EC 6.3.2.1), encoded by 613026.4.peg.177.
- ATP + (R)-Pantothenate => D-4-Phosphopantothenate + ADP + H+ in the cytosol. Pantothenate Kinase (EC 2.7.1.33), encoded by 613026.4.peg.2149.
- D-4-Phosphopantothenate + ATP + L-cysteine => N-((R)-4-Phosphopantothenoyl)-L-cysteine + AMP + H+ + Diphosphate in the cytosol. Phosphopantothenate-Cysteine Ligase (EC 6.3.2, 6.3.2.5), encoded by 613026.4.peg.106.
- N-((R)-4-Phosphopantothenoyl)-L-cysteine + H+ => CO2 + Pantetheine 4-phosphate in the cytosol. Phosphopantothenoylcysteine Decarboxylase (EC 4.1.1.36), encoded by 613026.4.peg.106.
- ATP + H+ + Pantetheine 4-phosphate => Dephospho-CoA + Diphosphate in the cytosol. Phosphopantetheine Adenylyltransferase (Ec 2.7.7.3), encoded by 613026.4.peg.498.
- ATP + Dephospho-CoA => ADP + CoA + H+ in the cytosol. Dephospho Coenzyme A Kinase (EC 2.7.1.24), encoded by 613026.4.peg.2086.
- D-4-Phosphopantothenate + CTP + L-cysteine => N-((R)-4-Phosphopantothenoyl)-L-cysteine + CMP + H+ + Diphosphate in the cytosol. (R)-4-Phosphopantothenate:L-Cysteine Ligase Ec:6.3.2.5, encoded by 613026.4.peg.106.

Genes: 613026.4.peg.1338, 613026.4.peg.2086, 613026.4.peg.1037, 613026.4.peg.1671, 613026.4.peg.177, 613026.4.peg.2149, 613026.4.peg.106, 613026.4.peg.498